EC_iCH360_unadjusted_kcats (klamt-lab/COBRA-k): Reactions with no subsystem
Organism: Escherichia coli str. K-12 substr. MG1655
2 reactions and 1 gene.

reaction | equation | compartment | EC | gene rule | PMID
GRXR_fw: Glutaredoxin reductase | Glutaredoxin (oxidized) + 2 Reduced glutathione -> Glutaredoxin (reduced) + Oxidized glutathione | cytosol | 1.8.4.2 | GRXB-MONOMER | -
Biomass_fw: Equivalent Biomass from iML1515 | 0.027788 Meso-2,6-Diaminoheptanedioate [cytosol] + 0.077824 (R)-3-Hydroxytetradecanoyl-[acyl-carrier protein] [cytosol] + 0.000576 3-Methyl-2-oxobutanoate [cytosol] + 0.094488 Acetyl-CoA [cytosol] + 0.583159 L-Alanine [cytosol] + 0.295792 L-Arginine [cytosol] + 0.241055 L-Asparagine [cytosol] + 0.243909 L-Aspartate [cytosol] + 76.2221 ATP [cytosol] + 0.160525 CTP [cytosol] + 0.092156 L-Cysteine [cytosol] + 0.026166 DATP [cytosol] + 0.027017 DCTP [cytosol] + 0.027017 DGTP [cytosol] + 0.002278 Dihydroxyacetone phosphate [cytosol] + 0.026166 DTTP [cytosol] + 0.094488 D-Fructose 6-phosphate [cytosol] + 0.002278 Fumarate [cytosol] + 0.357648 L-Glutamine [cytosol] + 0.19646 L-Glutamate [cytosol] + 0.612638 Glycine [cytosol] + 0.139028 Glycerol 3-phosphate [cytosol] + 0.215542 GTP [cytosol] + 70.3629 H2O [cytosol] + 0.207176 H+ [periplasm] + 0.150428 Cis-hexadec-9-enoyl-[acyl-carrier protein] (n-C16:1) [cytosol] + 0.094738 L-Histidine [cytosol] + 0.290529 L-Isoleucine [cytosol] + 0.450531 L-Leucine [cytosol] + 0.343161 L-Lysine [cytosol] + 0.153686 L-Methionine [cytosol] + 0.000576 5,10-Methylenetetrahydrofolate [cytosol] + 0.02881 NADPH [cytosol] + 0.014845 Ammonium [cytosol] + 0.127628 Palmitoyl-ACP (n-C16:0ACP) [cytosol] + 0.0667 Phosphoenolpyruvate [cytosol] + 0.185265 L-Phenylalanine [cytosol] + 0.221055 L-Proline [cytosol] + 0.002278 5-Phospho-alpha-D-ribose 1-diphosphate [cytosol] + 0.039804 D-Ribulose 5-phosphate [cytosol] + 0.35482 L-Serine [cytosol] + 0.004338 Sulfate [cytosol] + 0.253687 L-Threonine [cytosol] + 0.056843 L-Tryptophan [cytosol] + 0.137896 L-Tyrosine [cytosol] + 0.238592 UTP [cytosol] + 0.423162 L-Valine [cytosol] -> 0.35588 Acyl carrier protein [cytosol] + 0.038912 Acetate [cytosol] + 76.0411 ADP [cytosol] + 0.002854 AMP [cytosol] + 0.027017 CDP [cytosol] + 0.142458 CO2 [cytosol] + 0.094488 CoA [cytosol] + 0.001338 Formate [cytosol] + 75.9683 H+ [cytosol] + 0.02881 NADP+ [cytosol] + 75.8229 Phosphate [cytosol] + 1.05556 Diphosphate [cytosol] + 0.002278 Succinate [cytosol] + 0.000576 5,6,7,8-Tetrahydrofolate [cytosol] + 0.047244 UDP [cytosol] + 0.047244 UMP [cytosol] | several | - | - | -